469615.12 (emmamglass/ProbioticsAndWomensHealth): Citrate cycle (TCA cycle)
Organism: Fusobacterium gonidiaformans ATCC 25563
3 reactions and 9 genes.
The model file names no subsystems; reactions are grouped by the subsystem or pathway that their identifiers have in BiGG, VMH, KEGG or MetaCyc, so a group may be only a fragment of its pathway.
The model names genes by KEGG entries, such as fgo:C4N16_05190. These are probably homologs, not this organism's own genes.

reaction | equation | compartment | EC | gene rule | PMID
Fumarate Hydratase | L-Malate ⇌ H2O + Fumarate | cytosol | 4.2.1.2 | fgo:C4N16_05190 or fgo:C4N16_05185 or ccv:CCV52592_0433 | -
Complex_II | Q + Succinate ⇌ QH2 + Fumarate | cytosol | 1.3.5.1 | ful:C4N20_15535 or ful:C4N20_04560 or caba:SBC2_75270 or bpb:bpr_III063 | -
Pyruvic Carboxylase | H2CO3 + ATP + Pyruvate → ADP + Phosphate + Oxaloacetate + H+ | cytosol | 6.4.1.1 | tal:Thal_1305 or afd:Alfi_2971 | -